Amino sugar and nucleotide sugar metabolism in Faecalibacterium prausnitzii
Subsystem of Faecalibacterium_prausnitzii_A2-165_SEED_model (Waschina/gapseqEval), a genome-scale metabolic model of Faecalibacterium prausnitzii. It holds 14 reactions and 16 genes.
The model file names no subsystems; reactions are grouped by the subsystem or pathway that their identifiers have in BiGG, VMH, KEGG or MetaCyc, so a group may be only a fragment of its pathway.

1. N Acetylneuraminate pyruvate lyase N acetyl D mannosamine forming (rxn01322_c0), EC 2.7.1.59, 4.1.3.3, 4.2.1.66
   Neu5Ac <=> Pyruvate + N-Acetyl-D-mannosamine  (cytosol_0)
   Genes: fig|411483.3.peg.1814 or fig|411483.3.peg.1814

2. N-Acetyl-D-glucosamine 1-phosphate 1,6-phosphomutase (rxn01505_c0), EC 5.4.2.3
   N-Acetyl-D-glucosamine 6-phosphate <=> N-Acetyl-D-glucosamine1-phosphate  (cytosol_0)
   Genes: fig|411483.3.peg.579

3. UTP:N-acetyl-alpha-D-glucosamine-1-phosphate uridylyltransferase (rxn00293_c0), EC 2.7.7.23
   UTP + N-Acetyl-D-glucosamine1-phosphate <=> PPi + UDP-N-acetylglucosamine  (cytosol_0)
   Genes: (fig|411483.3.peg.535 and fig|411483.3.peg.535) or fig|411483.3.peg.35

4. UDP-N-acetyl-D-glucosamine 4-epimerase (rxn00295_c0), EC 5.1.3.2, 5.1.3.7
   UDP-N-acetylglucosamine <=> UDP-N-acetyl-D-galactosamine  (cytosol_0)
   Genes: fig|411483.3.peg.593 or fig|411483.3.peg.194

5. Phosphoenolpyruvate UDP N acetyl D glucosamine 1 carboxyvinyl transferase (rxn00461_c0), EC 2.5.1.7
   UDP-N-acetylglucosamine + Phosphoenolpyruvate <=> Phosphate + UDP-N-acetylglucosamine enolpyruvate  (cytosol_0)
   Genes: fig|411483.3.peg.2535 or fig|411483.3.peg.2710

6. UDP-N-acetylmuramate:NADP+ oxidoreductase (rxn02285_c0), EC 1.1.1.158, 1.3.1.98
   NADP + UDP-MurNAc <=> NADPH + H+ + UDP-N-acetylglucosamine enolpyruvate  (cytosol_0)
   Genes: fig|411483.3.peg.1744

7. UDP-N-acetyl-D-glucosamine 2-epimerase (rxn00297_c0), EC 5.1.3.14
   UDP-N-acetylglucosamine => UDP-N-acetyl-D-mannosamine  (cytosol_0)
   Genes: unknown gene

8. N-Acetyl-D-glucosamine-6-phosphate amidohydrolase (rxn01484_c0), EC 3.5.1.25
   H2O + N-Acetyl-D-glucosamine 6-phosphate <=> Acetate + D-Glucosamine phosphate  (cytosol_0)
   Genes: fig|411483.3.peg.1185 or fig|411483.3.peg.104

9. D glucosamine 6 phosphate aminohydrolase ketol isomerizing (rxn00552_c0), EC 3.5.99.6
   H2O + D-Glucosamine phosphate => NH3 + D-fructose-6-phosphate  (cytosol_0)
   Genes: fig|411483.3.peg.105

10. D-Glucosamine 1-phosphate 1,6-phosphomutase (rxn01485_c0), EC 5.4.2.10
   D-Glucosamine1-phosphate <=> D-Glucosamine phosphate  (cytosol_0)
   Genes: fig|411483.3.peg.493

11. UDP glucose 4 6 hydro lyase UDP 4 dehydro 6 deoxy D glucose forming (rxn00215_c0), EC 4.2.1.76
   UDP-glucose <=> H2O + UDP-4-oxo-6-deoxy-D-glucose  (cytosol_0)
   Genes: fig|411483.3.peg.680

12. N-Acetyl-D-glucosamine 6-phosphate 2-epimerase (rxn01506_c0), EC 5.1.3.9
   N-Acetyl-D-glucosamine 6-phosphate <=> N-Acetylmannosamine 6-phosphate  (cytosol_0)
   Genes: fig|411483.3.peg.1816

13. Acetyl-CoA:D-glucosamine-1-phosphate N-acetyltransferase (rxn03638_c0), EC 2.3.1.157
   Acetyl-CoA + D-Glucosamine1-phosphate => CoA + H+ + N-Acetyl-D-glucosamine1-phosphate  (cytosol_0)
   Genes: fig|411483.3.peg.535 and fig|411483.3.peg.535

14. ATP:D-galacturonate 1-phosphotransferase (rxn01455_c0), EC 2.7.1.44
   ATP + D-Galacturonate <=> ADP + H+ + D-Galacturonate 1-phosphate  (cytosol_0)
   Genes: fig|411483.3.peg.1984

Genes: fig|411483.3.peg.1814, fig|411483.3.peg.593, fig|411483.3.peg.194, fig|411483.3.peg.579, fig|411483.3.peg.1185, fig|411483.3.peg.104, fig|411483.3.peg.105, fig|411483.3.peg.680, fig|411483.3.peg.1816, fig|411483.3.peg.1744, fig|411483.3.peg.2535, fig|411483.3.peg.2710, fig|411483.3.peg.535, fig|411483.3.peg.1984, fig|411483.3.peg.493, fig|411483.3.peg.35